iAI563 (jopark/moorella_yarrowia), a genome-scale metabolic model of an organism or community that the file does not name: subsystems with one or two reactions

Fatty Acid Biosynthesis
- Acetyl-coenzyme A + H+ + Malonyl-[acyl-carrier-protein] -> CoenzymeA + Carbon-dioxide + Acetoacetyl-[acp] in the cytoplasm. beta-ketoacyl-ACP synthase (2) (EC 2.3.1.41), encoded by Moth_0945 and Moth_0950.

Cofactor and Prostehtic Group Biosynthesis
- Riboflavin -> 5,6-Dimethylbenzimidazole in the cytoplasm. nicotinate-nucleotide-dimethylbenzimidazole phosphoribosyltransferase (EC 2.4.2.21), encoded by (Moth_1101) or (Moth_1721).
- H2O + 5-Amino-6-5-phosphoribitylaminouracil -> Orthophosphoric-acid + 4-1-D-Ribitylamino-5-aminouracil in the cytoplasm. pyrimidine phosphatase (EC 3.1.3.-), encoded by Moth_1353.

Nitrate Reduction Pathway
- H+ [extracellular] + Nitrite [extracellular] <-> H+ [cytoplasm] + Nitrite [cytoplasm]. nitrite transport in via proton symport, reversible, encoded by Moth_2194.
- H+ [extracellular] + Nitrate [extracellular] -> H+ [cytoplasm] + Nitrate [cytoplasm]. nitrate transport in via proton symport, encoded by Moth_2194.

Alternate Carbon Metabolism
- Nicotinamideadeninedinucleotide + etoh <-> H+ + Nicotinamideadeninedinucleotide-reduced + Acetaldehyde in the cytoplasm. alcohol dehydrogenase (ethanol) (EC 1.1.1.1, 1.1.1.71), encoded by Moth_1024 and Moth_1911 and Moth_2268.
- Nicotinamideadeninedinucleotidephosphate-reduced + H+ + Acetaldehyde -> Nicotinamideadeninedinucleotidephosphate + etoh in the cytoplasm. alcohol dehydrogenase (ethanol, NADP), encoded by Moth_1024 and Moth_1911 and Moth_2268.

Central Metabolism
- Acetyl-coenzyme A + H+ + Nicotinamideadeninedinucleotide-reduced -> CoenzymeA + Nicotinamideadeninedinucleotide + Acetaldehyde in the cytoplasm. acetaldehyde dehydrogenase (acetylating) (EC 1.2.1.10), encoded by Moth_1776.
- 3 H+ + Acetate + Reduced-ferredoxin -> H2O + Acetaldehyde + Oxidized-ferredoxin in the cytoplasm. acetaldehyde:ferredoxin oxidoreductase, encoded by Moth_0722.